Histidine metabolism in Thermoanaerobacter thermocopriae
Subsystem of KBase model GCF_000025645.1, a genome-scale metabolic model of Thermoanaerobacter thermocopriae. It holds 11 reactions and 11 genes.
The model file names no subsystems; reactions are grouped by the subsystem or pathway that their identifiers have in BiGG, VMH, KEGG or MetaCyc, so a group may be only a fragment of its pathway.

1. 5-Amino-2-oxopentanoate:2-oxoglutarate aminotransferase (rxn02320_c0), EC 2.6.1.9
   2-Oxoglutarate + L-histidinol-phosphate <-> L-Glutamate + imidazole acetol-phosphate  (cytosol)
   Genes: THIT_RS09075

2. 5-Formiminotetrahydrofolate:L-glutamate N-formiminotransferase (rxn01641_c0), EC 2.1.2.5
   L-Glutamate + 5-Formiminotetrahydrofolate <-> Tetrahydrofolate + N-Formimino-L-glutamate  (cytosol)
   Genes: THIT_RS02090

3. 1-(5-phospho-D-ribosyl)-ATP:diphosphate phospho-alpha-D-ribosyl-transferase (rxn00789_c0), EC 2.4.2.17
   ATP + PRPP -> PPi + H+ + Phosphoribosyl-ATP  (cytosol)
   Genes: THIT_RS09085 or THIT_RS09090

4. Phosphoribosyl-ATP pyrophosphohydrolase (rxn02834_c0), EC 3.6.1.31
   H2O + Phosphoribosyl-ATP -> PPi + 2 H+ + Phosphoribosyl-AMP  (cytosol)
   Genes: THIT_RS09050

5. 1-(5-phospho-D-ribosyl)-AMP 1,6-hydrolase (rxn02835_c0), EC 3.5.4.19
   H2O + Phosphoribosyl-AMP <-> phosphoribosylformiminoaicar-phosphate  (cytosol)
   Genes: THIT_RS09050

6. N-(5'-Phospho-D-ribosylformimino)-5-amino-1- (5''-phospho-D-ribosyl)-4-imidazolecarboxamide ketol-isomerase (rxn03175_c0), EC 5.3.1.16
   H+ + phosphoribosylformiminoaicar-phosphate <-> phosphoribulosylformimino-AICAR-phosphate  (cytosol)
   Genes: THIT_RS09060

7. Imidazole-glycerol-3-phosphate synthase (rxn03135_c0), EC 2.4.2.-, 4.1.3.-, 4.3.2.10
   L-Glutamine + phosphoribulosylformimino-AICAR-phosphate -> L-Glutamate + 2 H+ + D-erythro-imidazol-glycerol-phosphate + AICAR  (cytosol)
   Genes: THIT_RS09065 and THIT_RS09055

8. D-erythro-1-(Imidazol-4-yl)glycerol 3-phosphate hydro-lyase (rxn02473_c0), EC 4.2.1.19
   D-erythro-imidazol-glycerol-phosphate -> H2O + imidazole acetol-phosphate  (cytosol)
   Genes: THIT_RS09070

9. L-Histidinol-phosphate phosphohydrolase (rxn02160_c0), EC 3.1.3.15
   H2O + L-histidinol-phosphate -> Phosphate + L-Histidinol  (cytosol)
   Genes: THIT_RS11315

10. L-Histidinol:NAD+ oxidoreductase (rxn02159_c0), EC 1.1.1.23
   NAD + L-Histidinol <-> NADH + H+ + L-Histidinal  (cytosol)
   Genes: THIT_RS09080

11. L-Histidinal:NAD+ oxidoreductase (rxn00863_c0), EC 1.1.1.23
   H2O + NAD + L-Histidinal -> NADH + 2 H+ + L-Histidine  (cytosol)
   Genes: THIT_RS09080

Genes: THIT_RS09075, THIT_RS09085, THIT_RS09090, THIT_RS11315, THIT_RS09080, THIT_RS09050, THIT_RS09060, THIT_RS09065, THIT_RS09055, THIT_RS09070, THIT_RS02090